# Biosynthesis of secondary metabolites - Cherax quadricarinatus (Australian red claw crayfish) (part 2 of 2)
KEGG pathway cqd01110
Organism: Cherax quadricarinatus (Australian red claw crayfish) (Eukaryotes > Animals > other Arthropods > Crustaceans)
Genes are placed on KEGG's reference pathway by orthology. The organism may not use every step.

Further reactions
  1,2-Diacyl-sn-glycerol <=> Phosphatidate. Phosphatidate + H2O <=> 1,2-Diacyl-sn-glycerol + Orthophosphate (R02239, EC 3.1.3.4). Catalysed by phospholipid phosphatase: 128692921; phosphatidate phosphatase LPIN: Lpin (128700566); diacylglycerol diphosphate phosphatase / phosphatidate phosphatase: 128689088.
  Phosphatidylserine <=> Phosphatidylethanolamine. Phosphatidylserine <=> Phosphatidylethanolamine + CO2 (R02055, EC 4.1.1.65). Catalysed by phosphatidylserine decarboxylase: Pisd (128701774).
  Phosphatidylethanolamine <=> Phosphatidate. Phosphatidylethanolamine + H2O <=> Ethanolamine + Phosphatidate (R02051, EC 3.1.4.4). Catalysed by phospholipase D1/2: 128688272, 128688273, 128695366, 128706628, 138852415; phospholipase D3/4: 128700048.
  Phosphatidate <=> CDP-diacylglycerol. CTP + Phosphatidate <=> Diphosphate + CDP-diacylglycerol (R01799, EC 2.7.7.41). Catalysed by phosphatidate cytidylyltransferase: Cds (128696402).
  Phosphatidylcholine <=> Phosphatidate. Phosphatidylcholine + H2O <=> Phosphatidate + Choline (R01310, EC 3.1.4.4). Catalysed by phospholipase D1/2: 128688272, 128688273, 128695366, 128706628, 138852415; phospholipase D3/4: 128700048.
  Phosphatidate <=> 1-Acyl-sn-glycerol 3-phosphate. Phosphatidate + CoA <=> 1-Acyl-sn-glycerol 3-phosphate + Acyl-CoA (R02241, EC 2.3.1.51). Catalysed by lysophosphatidate acyltransferase: 128690625; lysocardiolipin and lysophospholipid acyltransferase: 128702387; lysophospholipid acyltransferase 1/2: oys (128684943); lysophosphatidic acid acyltransferase / lysophosphatidylinositol acyltransferase: 128704858; lysophosphatidiate acyltransferase: 128695150.
  1,2-Diacyl-sn-glycerol <=> Phosphatidate. ATP + 1,2-Diacyl-sn-glycerol <=> ADP + Phosphatidate (R02240, EC 2.7.1.107). Catalysed by diacylglycerol kinase (ATP): Dgkepsilon (128690766), Dgk (128692301), 128694639, 128697858, 128702196.
  Links Triacylglycerol and 1,2-Diacyl-sn-glycerol. Triacylglycerol + CoA <=> 1,2-Diacyl-sn-glycerol + Acyl-CoA (R02251, EC 2.3.1.20). Catalysed by diacylglycerol O-acyltransferase 1: mdy (128698173).
  Phosphatidylcholine <=> (9Z,12Z,15Z)-Octadecatrienoic acid. Phosphatidylcholine + H2O <=> 1-Acyl-sn-glycero-3-phosphocholine + (9Z,12Z,15Z)-Octadecatrienoic acid (R07859, EC 3.1.1.4). Catalysed by secretory phospholipase A2: 128686824, 128696119, 128696812, 128697244; cytosolic phospholipase A2: 128701563, 138850928; calcium-independent phospholipase A2: 128694644, iPLA2-VIA (128697465).
  Phosphatidylethanolamine <=> 1,2-Diacyl-sn-glycerol. Phosphatidylethanolamine + H2O <=> 1,2-Diacyl-sn-glycerol + Ethanolamine phosphate (R02052, EC 3.1.4.62). Catalysed by sphingomyelin synthase / ceramide phosphoethanolamine synthase / phosphatidylethanolamine phospholipase C: 128685602.
  Phosphatidylethanolamine <=> 1,2-Diacyl-sn-glycerol. CDP-ethanolamine + 1,2-Diacyl-sn-glycerol <=> CMP + Phosphatidylethanolamine (R02057, EC 2.7.8.1). Catalysed by ethanolaminephosphotransferase: 128700966, bbc (128702040).
  Phosphatidylserine <=> Phosphatidylethanolamine. Phosphatidylethanolamine + L-Serine <=> Phosphatidylserine + Ethanolamine (R07376, EC 2.7.8.29). Catalysed by phosphatidylserine synthase 2: 128690516.
  ADP <=> ATP. ATP + NDP <=> ADP + Nucleoside triphosphate (R00331, EC 2.7.4.6). Catalysed by nucleoside-diphosphate kinase: 128690786, 128691448, awd (138852563).
  L-Ornithine <=> L-Glutamate 5-semialdehyde. L-Ornithine + 2-Oxoglutarate <=> L-Glutamate 5-semialdehyde + L-Glutamate (R00667, EC 2.6.1.13). Catalysed by ornithine--oxo-acid transaminase: Oat (128701124).
  L-Glutamate 5-semialdehyde <=> L-Glutamyl 5-phosphate. L-Glutamate 5-semialdehyde + Orthophosphate + NADP+ <=> L-Glutamyl 5-phosphate + NADPH + H+ (R03313, EC 1.2.1.41). Catalysed by delta-1-pyrroline-5-carboxylate synthetase: P5CS.
  L-Ornithine <=> Putrescine. L-Ornithine <=> Putrescine + CO2 (R00670, EC 4.1.1.17). Catalysed by ornithine decarboxylase: 128684287, 128696060, 128706390.
  S-Adenosylmethioninamine + Putrescine <=> Spermidine. S-Adenosylmethioninamine + Putrescine <=> 5'-Methylthioadenosine + Spermidine (R01920, EC 2.5.1.16). Catalysed by spermidine synthase: SpdS (128698648).
  sn-Glycerol 3-phosphate <=> Glycerone phosphate. sn-Glycerol 3-phosphate + NAD+ <=> Glycerone phosphate + NADH + H+ (R00842, EC 1.1.1.8). Catalysed by glycerol-3-phosphate dehydrogenase (NAD+): Gpdh1 (128701530).
  sn-Glycerol 3-phosphate <=> 1-Acyl-sn-glycerol 3-phosphate. sn-Glycerol 3-phosphate + Acyl-CoA <=> 1-Acyl-sn-glycerol 3-phosphate + CoA (R00851, EC 2.3.1.15). Catalysed by glycerol-3-phosphate O-acyltransferase 1/2: mino (128696021); glycerol-3-phosphate O-acyltransferase 3/4: Gpat4 (128685332), 128697708.
  D-Ribulose 5-phosphate <=> D-Xylulose 5-phosphate (R01529, EC 5.1.3.1). Catalysed by ribulose-phosphate 3-epimerase: Rpe (128692579).
  4-Hydroxy-3-polyprenylbenzoate <=> 3,4-Dihydroxy-5-polyprenylbenzoate. 4-Hydroxy-3-polyprenylbenzoate + 2 Reduced [2Fe-2S] ferredoxin + Oxygen + 2 H+ <=> 3,4-Dihydroxy-5-polyprenylbenzoate + 2 Oxidized [2Fe-2S] ferredoxin + H2O (R08770, EC 1.14.15.45). Catalysed by 4-hydroxy-3-polyprenylbenzoate 5-hydroxylase / 2-methoxy-6-polyprenylphenol 4-hydroxylase: Coq6 (128691115).
  2-Polyprenyl-6-methoxyphenol <=> 2-Polyprenyl-6-methoxy-1,4-benzoquinone. 2-Polyprenyl-6-methoxyphenol + Oxygen <=> 2-Polyprenyl-6-methoxy-1,4-benzoquinone + H2O (R08773, EC 1.14.13.-). Catalysed by 4-hydroxy-3-polyprenylbenzoate 5-hydroxylase / 2-methoxy-6-polyprenylphenol 4-hydroxylase: Coq6.
  2-Polyprenyl-6-methoxy-1,4-benzoquinone <=> 2-Polyprenyl-3-methyl-6-methoxy-1,4-benzoquinone. 2-Polyprenyl-6-methoxy-1,4-benzoquinone + S-Adenosyl-L-methionine <=> 2-Polyprenyl-3-methyl-6-methoxy-1,4-benzoquinone + S-Adenosyl-L-homocysteine (R08774). Catalysed by 2-methoxy-6-polyprenyl-1,4-benzoquinol methylase: Coq5.
  2-Polyprenyl-3-methyl-6-methoxy-1,4-benzoquinone <=> 2-Polyprenyl-3-methyl-5-hydroxy-6-methoxy-1,4-benzoquinone. 2-Polyprenyl-3-methyl-6-methoxy-1,4-benzoquinone + Reduced acceptor + Oxygen <=> 2-Polyprenyl-3-methyl-5-hydroxy-6-methoxy-1,4-benzoquinone + Acceptor + H2O (R08775, EC 1.14.13.-). Catalysed by 3-demethoxyubiquinol 3-hydroxylase: Coq7.
  2-Polyprenyl-3-methyl-6-methoxy-1,4-benzoquinone <=> 2-Polyprenyl-3-methyl-5-hydroxy-6-methoxy-1,4-benzoquinone. 2-Polyprenyl-3-methyl-6-methoxy-1,4-benzoquinone + NADH + Oxygen <=> 2-Polyprenyl-3-methyl-5-hydroxy-6-methoxy-1,4-benzoquinone + NAD+ + H2O (R13408, EC 1.14.13.253). Catalysed by 3-demethoxyubiquinone 3-hydroxylase (NADH): Coq7.
  D-Fructose 6-phosphate <=> D-Fructose 1,6-bisphosphate. ATP + D-Fructose 6-phosphate <=> ADP + D-Fructose 1,6-bisphosphate (R00756, EC 2.7.1.11). Catalysed by 6-phosphofructokinase 1: Pfk (128698281).
  D-Fructose 1,6-bisphosphate <=> Glycerone phosphate + D-Glyceraldehyde 3-phosphate (R01068, EC 4.1.2.13). Catalysed by fructose-bisphosphate aldolase, class I: 128700644, 128700645.
  D-Glyceraldehyde 3-phosphate <=> Glycerone phosphate (R01015, EC 5.3.1.1). Catalysed by triosephosphate isomerase (TIM): 128695002, 128700830, 128701737, 128701738, 128701740.
  D-Glyceraldehyde 3-phosphate <=> 3-Phospho-D-glyceroyl phosphate. D-Glyceraldehyde 3-phosphate + Orthophosphate + NAD+ <=> 3-Phospho-D-glyceroyl phosphate + NADH + H+ (R01061, EC 1.2.1.12). Catalysed by glyceraldehyde 3-phosphate dehydrogenase (phosphorylating): 128695086.
  D-Glyceraldehyde 3-phosphate + D-Fructose 6-phosphate <=> D-Erythrose 4-phosphate + D-Xylulose 5-phosphate. D-Fructose 6-phosphate + D-Glyceraldehyde 3-phosphate <=> D-Erythrose 4-phosphate + D-Xylulose 5-phosphate (R01067, EC 2.2.1.1). Catalysed by transketolase: 128697857.
  D-Glyceraldehyde 3-phosphate + Sedoheptulose 7-phosphate <=> D-Xylulose 5-phosphate + D-Ribose 5-phosphate. Sedoheptulose 7-phosphate + D-Glyceraldehyde 3-phosphate <=> D-Ribose 5-phosphate + D-Xylulose 5-phosphate (R01641, EC 2.2.1.1). Catalysed by transketolase: 128697857.
  D-Ribose 5-phosphate <=> 5-Phospho-alpha-D-ribose 1-diphosphate. ATP + D-Ribose 5-phosphate <=> AMP + 5-Phospho-alpha-D-ribose 1-diphosphate (R01049, EC 2.7.6.1). Catalysed by ribose-phosphate pyrophosphokinase: Prps (128686665).
  D-Ribose 5-phosphate <=> D-Ribulose 5-phosphate (R01056, EC 5.3.1.6). Catalysed by ribose 5-phosphate isomerase A: Rpi (128696984).
  D-Glyceraldehyde 3-phosphate + Sedoheptulose 7-phosphate <=> D-Erythrose 4-phosphate + D-Fructose 6-phosphate. Sedoheptulose 7-phosphate + D-Glyceraldehyde 3-phosphate <=> D-Erythrose 4-phosphate + D-Fructose 6-phosphate (R08575, EC 2.2.1.2). Catalysed by transaldolase: Taldo (128685790).
  D-Fructose 6-phosphate <=> D-Fructose 1,6-bisphosphate. D-Fructose 1,6-bisphosphate + H2O <=> D-Fructose 6-phosphate + Orthophosphate (R00762, EC 3.1.3.11). Catalysed by fructose-1,6-bisphosphatase I: fbp (128693465).
  L-2-Aminoadipate <=> 2-Oxoadipate. L-2-Aminoadipate + 2-Oxoglutarate <=> 2-Oxoadipate + L-Glutamate (R01939, EC 2.6.1.39). Catalysed by kynurenine/2-aminoadipate aminotransferase: 128694890, 128697417, 128697519, 138853983.
  2-Oxoadipate <=> Glutaryl-CoA. 2-Oxoadipate + CoA + NAD+ <=> Glutaryl-CoA + CO2 + NADH + H+ (R01933, EC 1.2.1.-). Catalysed by dihydrolipoyl dehydrogenase: 128687368; 2-oxoglutarate dehydrogenase E2 component (dihydrolipoamide succinyltransferase): 128703619; 2-oxoadipate dehydrogenase E1 component: 128696082.
  Glutaryl-CoA <=> Crotonoyl-CoA. Glutaryl-CoA + Electron-transferring flavoprotein <=> Crotonoyl-CoA + Reduced electron-transferring flavoprotein + CO2 (R02488, EC 1.3.8.6). Catalysed by glutaryl-CoA dehydrogenase: 128694358.
  L-2-Aminoadipate <=> L-2-Aminoadipate 6-semialdehyde. L-2-Aminoadipate 6-semialdehyde + NAD+ + H2O <=> L-2-Aminoadipate + NADH + H+ (R03102, EC 1.2.1.31). Catalysed by aldehyde dehydrogenase family 7 member A1: Aldh7A1.
  L-2-Aminoadipate <=> L-2-Aminoadipate 6-semialdehyde. L-2-Aminoadipate 6-semialdehyde + NADP+ + H2O <=> L-2-Aminoadipate + NADPH + H+ (R03103, EC 1.2.1.31). Catalysed by aldehyde dehydrogenase family 7 member A1: Aldh7A1.
  S-Adenosyl-L-methionine <=> S-Adenosylmethioninamine. S-Adenosyl-L-methionine + H+ <=> S-Adenosylmethioninamine + CO2 (R00178, EC 4.1.1.50). Catalysed by S-adenosylmethionine decarboxylase: SamDC (128684773).
  L-Arginine <=> Urea + L-Ornithine. L-Arginine + H2O <=> L-Ornithine + Urea (R00551, EC 3.5.3.1). Catalysed by arginase: 128690308.
  L-Arginine <=> L-Citrulline. 2 L-Arginine + 4 Oxygen + 3 NADPH + 3 H+ <=> 2 Nitric oxide + 2 L-Citrulline + 3 NADP+ + 4 H2O (R00557, EC 1.14.13.39). Catalysed by nitric-oxide synthase, brain: 128693791, Nos (128696545).
  Propanoyl-CoA <=> (S)-Methylmalonyl-CoA. ATP + Propanoyl-CoA + HCO3- <=> ADP + Orthophosphate + (S)-Methylmalonyl-CoA (R01859, EC 6.4.1.3). Catalysed by propionyl-CoA carboxylase alpha subunit: 128696938; propionyl-CoA carboxylase beta subunit: 128688321.
  Isocitrate <=> 2-Oxoglutarate. Isocitrate + NAD+ <=> 2-Oxoglutarate + CO2 + NADH + H+ (R00709, EC 1.1.1.41). Catalysed by isocitrate dehydrogenase (NAD+): 128689916, Idh3b (128695966), Idh3a (128705653).
  Isocitrate <=> Oxalosuccinate. Isocitrate + NADP+ <=> Oxalosuccinate + NADPH + H+ (R01899, EC 1.1.1.42). Catalysed by isocitrate dehydrogenase: 128686932, Idh (128689377).
  Oxalosuccinate <=> 2-Oxoglutarate. Oxalosuccinate <=> 2-Oxoglutarate + CO2 (R00268, EC 1.1.1.42). Catalysed by isocitrate dehydrogenase: 128686932, Idh.
  (S)-Malate <=> Fumarate. (S)-Malate <=> Fumarate + H2O (R01082, EC 4.2.1.2). Catalysed by fumarate hydratase, class II: 128686217.
  D-Glucose 1-phosphate <=> alpha-D-Glucose 6-phosphate (R00959, EC 5.4.2.2). Catalysed by phosphoglucomutase: Pgm1 (128684536); phosphoglucomutase / phosphopentomutase: Pgm2a (128701579).
  alpha-D-Glucose 6-phosphate <=> beta-D-Glucose 6-phosphate (R02739, EC 5.1.3.15, 5.3.1.9). Catalysed by glucose-6-phosphate 1-epimerase: 128693553; glucose-6-phosphate isomerase: 128686655, 128702175.
  beta-D-Glucose 6-phosphate <=> D-Glucono-1,5-lactone 6-phosphate. beta-D-Glucose 6-phosphate + NADP+ <=> D-Glucono-1,5-lactone 6-phosphate + NADPH + H+ (R02736, EC 1.1.1.363, 1.1.1.49). Catalysed by glucose-6-phosphate 1-dehydrogenase: Zw (128706346).
  D-Glucono-1,5-lactone 6-phosphate <=> 6-Phospho-D-gluconate. D-Glucono-1,5-lactone 6-phosphate + H2O <=> 6-Phospho-D-gluconate (R02035, EC 3.1.1.31). Catalysed by 6-phosphogluconolactonase: Pgls (128700205).
  6-Phospho-D-gluconate <=> D-Ribulose 5-phosphate. 6-Phospho-D-gluconate + NADP+ <=> D-Ribulose 5-phosphate + CO2 + NADPH + H+ (R01528, EC 1.1.1.44). Catalysed by 6-phosphogluconate dehydrogenase: Pgd (128699074).
  6-Phospho-D-gluconate <=> D-Ribulose 5-phosphate. 6-Phospho-D-gluconate + NAD+ <=> D-Ribulose 5-phosphate + CO2 + NADH + H+ (R10221, EC 1.1.1.343). Catalysed by 6-phosphogluconate dehydrogenase: Pgd.
  beta-D-Glucose 6-phosphate <=> D-Glucono-1,5-lactone 6-phosphate. beta-D-Glucose 6-phosphate + NAD+ <=> D-Glucono-1,5-lactone 6-phosphate + NADH + H+ (R10907, EC 1.1.1.363). Catalysed by glucose-6-phosphate 1-dehydrogenase: Zw.
  alpha-D-Glucose 6-phosphate <=> beta-D-Fructose 6-phosphate (R02740, EC 5.3.1.9). Catalysed by glucose-6-phosphate isomerase: 128686655, 128702175.
  alpha-D-Glucose 6-phosphate <=> D-Fructose 6-phosphate (R13199, EC 5.3.1.9). Catalysed by glucose-6-phosphate isomerase: 128686655, 128702175.
  D-Glucose 1-phosphate <=> D-Glucose 6-phosphate (R08639, EC 5.4.2.2). Catalysed by phosphoglucomutase: Pgm1.
  D-Glucose 6-phosphate <=> D-Glucose. ATP + D-Glucose <=> ADP + D-Glucose 6-phosphate (R00299, EC 2.7.1.1). Catalysed by hexokinase: 128699321, Hex-A (128701748).
  D-Glucono-1,5-lactone <=> D-Gluconic acid. D-Glucono-1,5-lactone + H2O <=> D-Gluconic acid (R01519, EC 3.1.1.17). Catalysed by gluconolactonase: 128696158.
  D-Glucose 6-phosphate <=> D-Glucose. D-Glucose 6-phosphate + H2O <=> D-Glucose + Orthophosphate (R00303, EC 3.1.3.9). Catalysed by glucose-6-phosphatase: G6P (128686171), 138852016.
  D-Glucose 6-phosphate <=> D-Fructose 6-phosphate (R00771, EC 5.3.1.9). Catalysed by glucose-6-phosphate isomerase: 128686655, 128702175.
  1D-myo-Inositol 3-phosphate <=> myo-Inositol. 1D-myo-Inositol 3-phosphate + H2O <=> myo-Inositol + Orthophosphate (R01187, EC 3.1.3.25). Catalysed by myo-inositol-1(or 4)-monophosphatase: 128698257.
  Starch <=> D-Glucose 1-phosphate. Starch + Orthophosphate <=> Amylose + D-Glucose 1-phosphate (R02111, EC 2.4.1.1). Catalysed by glycogen phosphorylase: Glyp (128694856).
  Starch <=> Maltose + Dextrin. Starch <=> Dextrin + Maltose (R02112, EC 3.2.1.1). Catalysed by alpha-amylase: 128689992, 128692312, 128692313, 128700788.
  Maltodextrin <=> Maltose. Maltodextrin + H2O <=> Maltose (R11262, EC 3.2.1.1). Catalysed by alpha-amylase: 128689992, 128692312, 128692313, 128700788.
  alpha,alpha-Trehalose <=> D-Glucose. alpha,alpha-Trehalose + H2O <=> 2 D-Glucose (R00010, EC 3.2.1.28). Catalysed by alpha,alpha-trehalase: 128684532, 128693782.
  Succinate <=> Succinyl-CoA. GTP + Succinate + CoA <=> GDP + Orthophosphate + Succinyl-CoA (R00432, EC 6.2.1.4). Catalysed by succinyl-CoA synthetase alpha subunit: Scsalpha1 (128700641); succinyl-CoA synthetase beta subunit: ScsbetaA (128690047), ScsbetaG (128704672).
  Succinate <=> Succinyl-CoA. ITP + Succinate + CoA <=> IDP + Orthophosphate + Succinyl-CoA (R00727, EC 6.2.1.4). Catalysed by succinyl-CoA synthetase alpha subunit: Scsalpha1; succinyl-CoA synthetase beta subunit: ScsbetaA, ScsbetaG.
  Succinate <=> Fumarate. Quinone + Succinate <=> Hydroquinone + Fumarate (R02164, EC 1.3.5.1). Catalysed by succinate dehydrogenase (ubiquinone) flavoprotein subunit: SdhA (128700281); succinate dehydrogenase (ubiquinone) iron-sulfur subunit: 128703370; succinate dehydrogenase (ubiquinone) membrane anchor subunit: SdhD (128701369).
  L-Threonine <=> Glycine. L-Threonine <=> Glycine + Acetaldehyde (R00751, EC 4.1.2.48). Catalysed by threonine aldolase: 128693534, 128693670.
  L-Threonine <=> 2-Oxobutanoate. L-Threonine <=> 2-Oxobutanoate + Ammonia (R00996, EC 4.3.1.19). Catalysed by L-serine/L-threonine ammonia-lyase: 128686160.
  Fe-coproporphyrin III <=> Coproporphyrin III. Fe-coproporphyrin III + 2 H+ <=> Coproporphyrin III + Fe2+ (R11329, EC 4.99.1.9). Catalysed by protoporphyrin/coproporphyrin ferrochelatase: FeCH.
  Aminofructose 6-phosphate <=> Iminoerythrose 4-phosphate. Aminofructose 6-phosphate + D-Ribose 5-phosphate <=> Iminoerythrose 4-phosphate + Sedoheptulose 7-phosphate (R06590, EC 2.2.1.1). Catalysed by transketolase: 128697857.
  AMP <=> ADP. ADP + H2O <=> AMP + Orthophosphate (R00122, EC 3.6.1.5). Catalysed by apyrase: 128691975.
  AMP <=> ADP. ATP + AMP <=> 2 ADP (R00127, EC 2.7.4.3). Catalysed by adenylate kinase: Ak2 (128690104), Ak1 (128702340); adenylate kinase: Ak6 (128699656).
  AMP <=> IMP. AMP + H2O <=> IMP + Ammonia (R00181, EC 3.5.4.6). Catalysed by AMP deaminase: AMPdeam (128689549).
  IMP <=> 1-(5'-Phosphoribosyl)-5-formamido-4-imidazolecarboxamide. IMP + H2O <=> 1-(5'-Phosphoribosyl)-5-formamido-4-imidazolecarboxamide (R01127, EC 3.5.4.10). Catalysed by phosphoribosylaminoimidazolecarboxamide formyltransferase / IMP cyclohydrolase: 128698177.
  IMP <=> Xanthosine 5'-phosphate. IMP + NAD+ + H2O <=> Xanthosine 5'-phosphate + NADH + H+ (R01130, EC 1.1.1.205). Catalysed by IMP dehydrogenase: ras (128704953).
  Xanthosine 5'-phosphate <=> Xanthine. Xanthosine 5'-phosphate + Diphosphate <=> Xanthine + 5-Phospho-alpha-D-ribose 1-diphosphate (R02142, EC 2.4.2.8). Catalysed by hypoxanthine phosphoribosyltransferase: 128695451.
  Xanthosine 5'-phosphate <=> Xanthosine. Xanthosine 5'-phosphate + H2O <=> Xanthosine + Orthophosphate (R02719, EC 3.1.3.5). Catalysed by 5'-nucleotidase: 128697336, Nt5b (128701722); 5'-nucleotidase: 128697476.
  Xanthosine <=> Xanthine. Xanthosine + Orthophosphate <=> Xanthine + alpha-D-Ribose 1-phosphate (R02297, EC 2.4.2.1). Catalysed by purine-nucleoside phosphorylase: 128684879.
  Sulfate <=> Adenylyl sulfate. ATP + Sulfate <=> Diphosphate + Adenylyl sulfate (R00529, EC 2.7.7.4). Catalysed by 3'-phosphoadenosine 5'-phosphosulfate synthase: 138850948.
  N-Acetylornithine <=> L-Ornithine. N-Acetylornithine + H2O <=> Acetate + L-Ornithine (R00669, EC 3.5.1.14). Catalysed by aminoacylase: 128697092, 128705498, 138854467.
  (S)-Lactate <=> Pyruvate. (S)-Lactate + NAD+ <=> Pyruvate + NADH + H+ (R00703, EC 1.1.1.27). Catalysed by L-lactate dehydrogenase: Ldh (128696331).
  Ethanol <=> Acetaldehyde. Ethanol + NAD+ <=> Acetaldehyde + NADH + H+ (R00754, EC 1.1.1.1). Catalysed by S-(hydroxymethyl)glutathione dehydrogenase / alcohol dehydrogenase: Fdh (128686783).
  5-Phosphoribosylamine <=> 5-Phospho-alpha-D-ribose 1-diphosphate. 5-Phosphoribosylamine + Diphosphate + L-Glutamate <=> L-Glutamine + 5-Phospho-alpha-D-ribose 1-diphosphate + H2O (R01072, EC 2.4.2.14). Catalysed by amidophosphoribosyltransferase: Prat2 (128688412).
  L-Leucine <=> 4-Methyl-2-oxopentanoate. L-Leucine + 2-Oxoglutarate <=> 4-Methyl-2-oxopentanoate + L-Glutamate (R01090, EC 2.6.1.42). Catalysed by branched-chain amino acid aminotransferase: Bcat.
  Butanoyl-CoA <=> Crotonoyl-CoA. Butanoyl-CoA + FAD <=> FADH2 + Crotonoyl-CoA (R01175, EC 1.3.3.6, 1.3.8.1, 1.3.8.7). Catalysed by acyl-CoA oxidase: ACOX1, 128699344; butyryl-CoA dehydrogenase: 128695850; acyl-CoA dehydrogenase: Mcad (128702695); short-chain 2-methylacyl-CoA dehydrogenase: 128685388.
  alpha-D-Glucose <=> beta-D-Glucose (R01602, EC 5.1.3.3). Catalysed by aldose 1-epimerase: 128702989.
  beta-D-Glucose <=> beta-D-Glucose 6-phosphate. ATP + beta-D-Glucose <=> ADP + beta-D-Glucose 6-phosphate (R01600, EC 2.7.1.1). Catalysed by hexokinase: 128699321, Hex-A.
  beta-D-Glucose <=> beta-D-Glucose 6-phosphate. beta-D-Glucose + ADP <=> beta-D-Glucose 6-phosphate + AMP (R09086, EC 2.7.1.147). Catalysed by ADP-dependent glucokinase: 128694756.
  alpha-D-Glucose <=> alpha-D-Glucose 6-phosphate. ATP + alpha-D-Glucose <=> ADP + alpha-D-Glucose 6-phosphate (R01786, EC 2.7.1.1). Catalysed by hexokinase: 128699321, Hex-A.
  (S)-3-Hydroxybutanoyl-CoA <=> Acetoacetyl-CoA. (S)-3-Hydroxybutanoyl-CoA + NAD+ <=> Acetoacetyl-CoA + NADH + H+ (R01975, EC 1.1.1.35). Catalysed by 3-hydroxyacyl-CoA dehydrogenase: 128691096.
  Bilirubin <=> Bilirubin beta-diglucuronide. 2 UDP-glucuronate + Bilirubin <=> 2 UDP + Bilirubin beta-diglucuronide (R02389, EC 2.4.1.17). Catalysed by glucuronosyltransferase: 128687555, 128687643, 128689808, 128690506, 128690655, 128691070, 128696191, 128700465, 128701838, 128703104, 128703105, 128703106, 128703108, 128703110, 128703112, 128703120, 128703245, 128703246, 128704982, 128704983, 128705258, 128705781.
  Bilirubin beta-diglucuronide <=> D-Urobilinogen. Bilirubin beta-diglucuronide + 2 H2O + 3 Reduced acceptor <=> D-Urobilinogen + 2 D-Glucuronate + 3 Acceptor (R04979, EC 3.2.1.31). Catalysed by beta-glucuronidase: 128699474, 138852040.
  Long-chain acyl-CoA <=> Long-chain alcohol. Long-chain acyl-CoA + 2 NADPH + 2 H+ <=> Long-chain alcohol + 2 NADP+ + CoA (R10104, EC 1.2.1.84). Catalysed by alcohol-forming fatty acyl-CoA reductase: 128700022.
  (S)-3-Hydroxybutanoyl-CoA <=> Crotonoyl-CoA. (S)-3-Hydroxybutanoyl-CoA <=> Crotonoyl-CoA + H2O (R03026, EC 4.2.1.17). Catalysed by enoyl-CoA hydratase: Echs1 (128687916), 128688849; enoyl-CoA hydratase / long-chain 3-hydroxyacyl-CoA dehydrogenase: Mtpalpha (128692573).
  (S)-2-Methylbutanoyl-CoA <=> 2-Methylbut-2-enoyl-CoA. (S)-2-Methylbutanoyl-CoA + Acceptor <=> 2-Methylbut-2-enoyl-CoA + Reduced acceptor (R03172, EC 1.3.8.1, 1.3.8.5, 1.3.8.7). Catalysed by butyryl-CoA dehydrogenase: 128695850; acyl-CoA dehydrogenase: Mcad; short-chain 2-methylacyl-CoA dehydrogenase: 128685388.
  Links (S)-2-Methylbutanoyl-CoA and CoA. (S)-2-Methylbutanoyl-CoA + Enzyme N6-(dihydrolipoyl)lysine <=> CoA + [Dihydrolipoyllysine-residue (2-methylpropanoyl)transferase] S-(2-methylbutanoyl)dihydrolipoyllysine (R03174, EC 2.3.1.168). Catalysed by 2-oxoisovalerate dehydrogenase E2 component (dihydrolipoyl transacylase): Dbct (128700053).
  5-Phosphoribosylamine <=> 5'-Phosphoribosylglycinamide. ATP + 5-Phosphoribosylamine + Glycine <=> ADP + Orthophosphate + 5'-Phosphoribosylglycinamide (R04144, EC 6.3.4.13). Catalysed by phosphoribosylamine--glycine ligase / phosphoribosylglycinamide formyltransferase / phosphoribosylformylglycinamidine cyclo-ligase: 128684480.
  5'-Phosphoribosylglycinamide <=> 5'-Phosphoribosyl-N-formylglycinamide. 10-Formyltetrahydrofolate + 5'-Phosphoribosylglycinamide <=> Tetrahydrofolate + 5'-Phosphoribosyl-N-formylglycinamide (R04325, EC 2.1.2.2). Catalysed by phosphoribosylamine--glycine ligase / phosphoribosylglycinamide formyltransferase / phosphoribosylformylglycinamidine cyclo-ligase: 128684480.
  5'-Phosphoribosyl-N-formylglycinamide <=> 2-(Formamido)-N1-(5'-phosphoribosyl)acetamidine. ATP + 5'-Phosphoribosyl-N-formylglycinamide + L-Glutamine + H2O <=> ADP + Orthophosphate + 2-(Formamido)-N1-(5'-phosphoribosyl)acetamidine + L-Glutamate (R04463, EC 6.3.5.3). Catalysed by phosphoribosylformylglycinamidine synthase: Pfas (128701187).
  2-(Formamido)-N1-(5'-phosphoribosyl)acetamidine <=> Aminoimidazole ribotide. ATP + 2-(Formamido)-N1-(5'-phosphoribosyl)acetamidine <=> ADP + Orthophosphate + Aminoimidazole ribotide (R04208, EC 6.3.3.1). Catalysed by phosphoribosylamine--glycine ligase / phosphoribosylglycinamide formyltransferase / phosphoribosylformylglycinamidine cyclo-ligase: 128684480.
  1-(5-Phospho-D-ribosyl)-5-amino-4-imidazolecarboxylate <=> Aminoimidazole ribotide. 1-(5-Phospho-D-ribosyl)-5-amino-4-imidazolecarboxylate <=> Aminoimidazole ribotide + CO2 (R04209, EC 4.1.1.21). Catalysed by phosphoribosylaminoimidazole carboxylase / phosphoribosylaminoimidazole-succinocarboxamide synthase: Paics (128688414).
  1-(5-Phospho-D-ribosyl)-5-amino-4-imidazolecarboxylate <=> 1-(5'-Phosphoribosyl)-5-amino-4-(N-succinocarboxamide)-imidazole. ATP + 1-(5-Phospho-D-ribosyl)-5-amino-4-imidazolecarboxylate + L-Aspartate <=> ADP + Orthophosphate + 1-(5'-Phosphoribosyl)-5-amino-4-(N-succinocarboxamide)-imidazole (R04591, EC 6.3.2.6). Catalysed by phosphoribosylaminoimidazole carboxylase / phosphoribosylaminoimidazole-succinocarboxamide synthase: Paics.
  1-(5'-Phosphoribosyl)-5-amino-4-(N-succinocarboxamide)-imidazole <=> 1-(5'-Phosphoribosyl)-5-amino-4-imidazolecarboxamide. 1-(5'-Phosphoribosyl)-5-amino-4-(N-succinocarboxamide)-imidazole <=> Fumarate + 1-(5'-Phosphoribosyl)-5-amino-4-imidazolecarboxamide (R04559, EC 4.3.2.2). Catalysed by adenylosuccinate lyase: 128686425, 138851032.
  1-(5'-Phosphoribosyl)-5-amino-4-imidazolecarboxamide <=> 1-(5'-Phosphoribosyl)-5-formamido-4-imidazolecarboxamide. 10-Formyltetrahydrofolate + 1-(5'-Phosphoribosyl)-5-amino-4-imidazolecarboxamide <=> Tetrahydrofolate + 1-(5'-Phosphoribosyl)-5-formamido-4-imidazolecarboxamide (R04560, EC 2.1.2.3). Catalysed by phosphoribosylaminoimidazolecarboxamide formyltransferase / IMP cyclohydrolase: 128698177.
  (2S,3S)-3-Hydroxy-2-methylbutanoyl-CoA <=> 2-Methylacetoacetyl-CoA. (2S,3S)-3-Hydroxy-2-methylbutanoyl-CoA + NAD+ <=> 2-Methylacetoacetyl-CoA + NADH + H+ (R04203, EC 1.1.1.178, 1.1.1.35). Catalysed by 3-hydroxyacyl-CoA dehydrogenase: 128691096; 3-hydroxyacyl-CoA dehydrogenase / 3-hydroxy-2-methylbutyryl-CoA dehydrogenase: 128697141, 128697161.
  (2S,3S)-3-Hydroxy-2-methylbutanoyl-CoA <=> 2-Methylbut-2-enoyl-CoA. (2S,3S)-3-Hydroxy-2-methylbutanoyl-CoA <=> 2-Methylbut-2-enoyl-CoA + H2O (R04204, EC 4.2.1.17). Catalysed by enoyl-CoA hydratase: Echs1, 128688849; enoyl-CoA hydratase / long-chain 3-hydroxyacyl-CoA dehydrogenase: Mtpalpha.
  Chlorophyllide <=> Chlorophyll a. Chlorophyll a + H2O <=> Chlorophyllide + Phytol (R05618, EC 3.1.1.14). Catalysed by chlorophyllase: 128704775.
  Chlorophyllide b <=> Chlorophyll b. Chlorophyll b + H2O <=> Chlorophyllide b + Phytol (R09068, EC 3.1.1.14). Catalysed by chlorophyllase: 128704775.
  1,7-Dimethylxanthine <=> 1,7-Dimethyluric acid. 1,7-Dimethylxanthine + Oxygen + H2O <=> 1,7-Dimethyluric acid + Hydrogen peroxide (R07977, EC 1.17.3.2). Catalysed by xanthine dehydrogenase/oxidase: ry (128695774), 128700182, 128702673, 128703487.
  alpha-D-Glucose <=> alpha-D-Glucose 6-phosphate. alpha-D-Glucose + ADP <=> alpha-D-Glucose 6-phosphate + AMP (R09085, EC 2.7.1.147). Catalysed by ADP-dependent glucokinase: 128694756.
  Very-long-chain (3R)-3-hydroxyacyl-CoA <=> Very-long-chain 3-oxoacyl-CoA. Very-long-chain (3R)-3-hydroxyacyl-CoA + NADP+ <=> Very-long-chain 3-oxoacyl-CoA + NADPH + H+ (R10826, EC 1.1.1.330). Catalysed by 17beta-estradiol 17-dehydrogenase / very-long-chain 3-oxoacyl-CoA reductase: spidey (128700800).
  Very-long-chain (3R)-3-hydroxyacyl-CoA <=> Very-long-chain trans-2,3-dehydroacyl-CoA. Very-long-chain (3R)-3-hydroxyacyl-CoA <=> Very-long-chain trans-2,3-dehydroacyl-CoA + H2O (R10827, EC 4.2.1.134). Catalysed by very-long-chain (3R)-3-hydroxyacyl-CoA dehydratase: Hacd2 (128687552), Hacd1 (128696311).
  Very-long-chain trans-2,3-dehydroacyl-CoA <=> Very-long-chain acyl-CoA. Very-long-chain acyl-CoA + NADP+ <=> Very-long-chain trans-2,3-dehydroacyl-CoA + NADPH + H+ (R10828, EC 1.3.1.93). Catalysed by very-long-chain enoyl-CoA reductase: Sc2 (128703319).
  UDP-glucose <=> D-Glucose 1-phosphate. UDP-glucose + H2O <=> UMP + D-Glucose 1-phosphate (R00287, EC 3.6.1.9). Catalysed by ectonucleotide pyrophosphatase/phosphodiesterase family member 1/3: 128685186, 128694126, 128702469.
  UDP-glucose <=> D-Glucose 1-phosphate. UTP + D-Glucose 1-phosphate <=> Diphosphate + UDP-glucose (R00289, EC 2.7.7.9). Catalysed by UTP--glucose-1-phosphate uridylyltransferase: 128685441, 128688420.
  UDP-glucose <=> Amylose. UDP-glucose + Amylose <=> UDP + Amylose (R00292, EC 2.4.1.11). Catalysed by glycogen synthase: GlyS (128687822); glycogenin: Gyg (128688341).
  D-Fructose <=> D-Fructose 6-phosphate. ATP + D-Fructose <=> ADP + D-Fructose 6-phosphate (R00760, EC 2.7.1.1). Catalysed by hexokinase: 128699321, Hex-A.
  Sucrose <=> D-Fructose. Sucrose + H2O <=> D-Fructose + D-Glucose (R00801, EC 3.2.1.20). Catalysed by alpha-glucosidase: 128703641; lysosomal alpha-glucosidase: 128702082, 128703280.
  UDP-glucose <=> alpha,alpha'-Trehalose 6-phosphate. UDP-glucose + alpha-D-Glucose 6-phosphate <=> UDP + alpha,alpha'-Trehalose 6-phosphate (R02737, EC 2.4.1.15). Catalysed by trehalose 6-phosphate synthase/phosphatase: Tps1 (128694333), 138853920.
  alpha,alpha'-Trehalose 6-phosphate <=> alpha,alpha-Trehalose. alpha,alpha'-Trehalose 6-phosphate + H2O <=> alpha,alpha-Trehalose + Orthophosphate (R02778, EC 3.1.3.12). Catalysed by trehalose 6-phosphate synthase/phosphatase: Tps1, 138853920.
  (S)-3-Methyl-2-oxopentanoic acid + Enzyme N6-(lipoyl)lysine <=> [Dihydrolipoyllysine-residue (2-methylpropanoyl)transferase] S-(2-methylbutanoyl)dihydrolipoyllysine + CO2 (R04225, EC 1.2.4.4). Catalysed by 2-oxoisovalerate dehydrogenase E1 component subunit alpha: BckdhA (128698247); 2-oxoisovalerate dehydrogenase E1 component subunit beta: BckdhB (128690281).
  Enzyme N6-(dihydrolipoyl)lysine + NAD+ <=> Enzyme N6-(lipoyl)lysine + NADH + H+ (R07618, EC 1.8.1.4). Catalysed by dihydrolipoyl dehydrogenase: 128687368.

Other genes on the map
  128685378: pyruvate dehydrogenase protein X component isoform X1 [K13997]
  138854543: pyruvate dehydrogenase protein X component-like [K13997]
  128700692: inositol monophosphatase 3 isoform X1 [K15759; EC 3.1.3.7]

Modules complete in this genome
  C10-C20 isoprenoid biosynthesis, non-plant eukaryotes (M00367)
  Heme biosynthesis, animals and fungi, glycine => heme (M00868)
